Fatty acid biosynthesis in Streptococcus sobrinus
Subsystem of 1310.8 (emmamglass/PATHGENN), a genome-scale metabolic model of Streptococcus sobrinus. It holds 35 reactions and 15 genes.
The model file names no subsystems; reactions are grouped by the subsystem or pathway that their identifiers have in BiGG, VMH, KEGG or MetaCyc, so a group may be only a fragment of its pathway.
The model names genes by KEGG entries, such as dwd:DSCW_59070. These are probably homologs, not this organism's own genes.

- R-3-hydroxypalmitoyl-acyl-carrierprotein- + NADP + 2 H+ <=> NADPH + 3-oxohexadecanoyl-acp in the cytosol. (3R)-3-Hydroxypalmitoyl-[acyl-carrier-protein]:NADP+ oxidoreductase (EC 1.1.1.100, 2.3.1.85, 2.3.1.86), encoded by dwd:DSCW_59070 or sphj:BSL82_07500 or ccel:CCDG5_1730 or ssob:DK181_02310 or ssob:DK181_09300.
- Myristoyl-ACP + Malonyl-acyl-carrierprotein- <=> 3-oxohexadecanoyl-acp + CO2 + ACP in the cytosol. 3-oxoacyl-[acyl-carrier-protein] synthase (EC 2.3.1.179, 2.3.1.180, 2.3.1.41), encoded by ssob:DK181_09295.
- Butyryl-ACP + Malonyl-acyl-carrierprotein- <=> CO2 + 3-Oxohexanoyl-[acp] + ACP in the cytosol. 3-oxo-hexanoyl-[acyl-carrier protein] synthase (EC 2.3.1.179, 2.3.1.180, 2.3.1.41), encoded by ssob:DK181_09295.
- D-3-Hydroxyhexanoyl-[acp] + NADP <=> NADPH + 3-Oxohexanoyl-[acp] in the cytosol. 3-Hydroxyhexanoyl-[Acyl-Carrier Protein] Reductase (EC 1.1.1.100, 2.3.1.85, 2.3.1.86), encoded by dwd:DSCW_59070 or sphj:BSL82_07500 or ccel:CCDG5_1730 or ssob:DK181_02310 or ssob:DK181_09300.
- Octanoyl-ACP + Malonyl-acyl-carrierprotein- <=> 3-oxodecanoyl-acp + CO2 + ACP in the cytosol. 3-oxo-decanoyl-[acyl-carrier protein] synthase (EC 2.3.1.179, 2.3.1.180, 2.3.1.41), encoded by ssob:DK181_09295.
- (R)-3-Hydroxydecanoyl-[acyl-carrier protein] + NADP <=> NADPH + H+ + 3-oxodecanoyl-acp in the cytosol. (3R)-3-Hydroxydecanoyl-[acyl-carrier-protein]:NADP+ oxidoreductase (EC 1.1.1.100, 2.3.1.85, 2.3.1.86), encoded by dwd:DSCW_59070 or sphj:BSL82_07500 or ccel:CCDG5_1730 or ssob:DK181_02310 or ssob:DK181_09300.
- Dodecanoyl-ACP + Malonyl-acyl-carrierprotein- <=> 3-oxotetradecanoyl-acp + CO2 + ACP in the cytosol. Beta-Ketoacyl-Acp Synthetase (EC 2.3.1.179, 2.3.1.180, 2.3.1.41), encoded by ssob:DK181_09295.
- HMA + NADP <=> NADPH + 3-oxotetradecanoyl-acp in the cytosol. 3-Oxo-Meristoyl-[Acyl-Carrier Protein] Reductase (EC 1.1.1.100, 2.3.1.85, 2.3.1.86), encoded by dwd:DSCW_59070 or sphj:BSL82_07500 or ccel:CCDG5_1730 or ssob:DK181_02310 or ssob:DK181_09300.
- Hexanoyl-ACP + H+ + Malonyl-acyl-carrierprotein- <=> 3-oxooctanoyl-acp + CO2 + ACP in the cytosol. 3-oxo-octanoyl-[acyl-carrier protein] synthase (EC 2.3.1.179, 2.3.1.180, 2.3.1.41), encoded by ssob:DK181_09295.
- (R)-3-Hydroxyoctanoyl-[acyl-carrier protein] + NADP <=> NADPH + H+ + 3-oxooctanoyl-acp in the cytosol. (3R)-3-Hydroxyoctanoyl-[acyl-carrier-protein]:NADP+ oxidoreductase (EC 1.1.1.100, 2.3.1.85, 2.3.1.86), encoded by dwd:DSCW_59070 or sphj:BSL82_07500 or ccel:CCDG5_1730 or ssob:DK181_02310 or ssob:DK181_09300.
- Acetyl-ACP + Malonyl-acyl-carrierprotein- <=> Acetoacetyl-ACP + CO2 + ACP in the cytosol. Acetoacetyl-[Acyl-Carrier Protein] Synthase (EC 2.3.1.179, 2.3.1.180, 2.3.1.41), encoded by ssob:DK181_09295.
- (R)-3-Hydroxybutanoyl-[acyl-carrier protein] + NADP <=> NADPH + Acetoacetyl-ACP in the cytosol. (3R)-3-Hydroxybutanoyl-[acyl-carrier protein]:NADP+ oxidoreductase (EC 1.1.1.100, 2.3.1.85, 2.3.1.86), encoded by dwd:DSCW_59070 or sphj:BSL82_07500 or ccel:CCDG5_1730 or ssob:DK181_02310 or ssob:DK181_09300.
- Decanoyl-ACP + Malonyl-acyl-carrierprotein- <=> 3-oxododecanoyl-acp + CO2 + ACP in the cytosol. 3-oxo-dodecanoyl-[acyl-carrier protein] synthase (EC 2.3.1.179, 2.3.1.180, 2.3.1.41), encoded by ssob:DK181_09295.
- D-3-Hydroxydodecanoyl-[acp] + NADP <=> NADPH + 3-oxododecanoyl-acp in the cytosol. 3-Oxo-Dodecanoyl-[Acyl-Carrier Protein] Reductase (EC 1.1.1.100, 2.3.1.85, 2.3.1.86), encoded by dwd:DSCW_59070 or sphj:BSL82_07500 or ccel:CCDG5_1730 or ssob:DK181_02310 or ssob:DK181_09300.
- hexadecanoyl-acp + H+ + Malonyl-acyl-carrierprotein- <=> 3-Oxostearoyl-[acp] + CO2 + ACP in the cytosol. 3-Oxoacyl-[Acyl-Carrier-Protein] Synthase Homolog (EC 2.3.1.-, 2.3.1.179, 2.3.1.41), encoded by ssob:DK181_09295.
- Malonyl-CoA + H+ + ACP <=> CoA + Malonyl-acyl-carrierprotein- in the cytosol. FabD (EC 2.3.1.39, 2.3.1.85, 2.3.1.86), encoded by ssob:DK181_09305.
- H2O + Octanoyl-ACP <=> octanoate + H+ + ACP in the cytosol. Fatty-Acyl-Acp Hydrolase (N-C8:0) (EC 3.1.2.-, 3.1.2.14), encoded by ssob:DK181_06825.
- H2O + Decanoyl-ACP <=> Decanoate + H+ + ACP in the cytosol. Fatty-Acyl-Acp Hydrolase (N-C10:0) (EC 3.1.2.-, 3.1.2.14), encoded by ssob:DK181_06825.
- H2O + Dodecanoyl-ACP <=> ddca + H+ + ACP in the cytosol. 3.1.2.21-RXN (EC 3.1.2.14), encoded by ssob:DK181_06825.
- ATP + Acetyl-CoA + H2CO3 => ADP + Phosphate + H+ + Malonyl-CoA in the cytosol. ACCOACr (EC 6.4.1.2), encoded by ssob:DK181_09270 or ssob:DK181_09280 or ssob:DK181_09275 or ssob:DK181_09290.
- NAD + Butyryl-ACP <=> But-2-enoyl-[acyl-carrier protein] + NADH + 2 H+ in the cytosol. 2enoyl-acp reductase (c4:0) (EC 1.3.1.9, 2.3.1.86), encoded by ssob:DK181_09310.
- (R)-3-Hydroxybutanoyl-[acyl-carrier protein] <=> H2O + But-2-enoyl-[acyl-carrier protein] in the cytosol. Crotonoyl-[Acyl-Carrier-Protein] Hydratase (EC 4.2.1.58), encoded by ssob:DK181_09285.
- NAD + Myristoyl-ACP <=> (2E)-Tetradecenoyl-[acp] + NADH + 2 H+ in the cytosol. C-acyltransferase(decarboxylating, oxoacyl- and enoyl-reducing) (EC 1.3.1.9, 2.3.1.86), encoded by ssob:DK181_09310.
- HMA <=> H2O + (2E)-Tetradecenoyl-[acp] in the cytosol. Fatty-Acid Synthase (EC 2.3.1.85, 2.3.1.86, 4.2.1.59), encoded by ssob:DK181_09285.
- NAD + Dodecanoyl-ACP <=> (2E)-Dodecenoyl-[acp] + NADH + 2 H+ in the cytosol. Trans Dodec-2-Enoyl-[Acp] Reductase (EC 1.3.1.9, 2.3.1.86), encoded by ssob:DK181_09310.
- D-3-Hydroxydodecanoyl-[acp] <=> H2O + (2E)-Dodecenoyl-[acp] in the cytosol. Fatty-Acid Synthase (EC 2.3.1.85, 2.3.1.86, 4.2.1.58), encoded by ssob:DK181_09285.
- NAD + hexadecanoyl-acp <=> (2E)-Hexadecenoyl-[acp] + NADH + H+ in the cytosol. 2enoyl-acp reductase (c16:0) (EC 1.3.1.9, 2.3.1.86), encoded by ssob:DK181_09310.
- 2 H+ + R-3-hydroxypalmitoyl-acyl-carrierprotein- <=> H2O + (2E)-Hexadecenoyl-[acp] in the cytosol. Fatty-Acid Synthase (EC 2.3.1.85, 2.3.1.86, 4.2.1.61), encoded by ssob:DK181_09285.
- NAD + Octanoyl-ACP <=> (2E)-Octenoyl-[acp] + NADH + H+ in the cytosol. Trans Oct-2-Enoyl-[Acp] Reductase (EC 1.3.1.9, 2.3.1.86), encoded by ssob:DK181_09310.
- (R)-3-Hydroxyoctanoyl-[acyl-carrier protein] <=> H2O + (2E)-Octenoyl-[acp] in the cytosol. Fatty-Acid Synthase (EC 2.3.1.85, 2.3.1.86, 4.2.1.58), encoded by ssob:DK181_09285.
- NAD + Decanoyl-ACP <=> (2E)-Decenoyl-[acp] + NADH + 2 H+ in the cytosol. 2enoyl-acp reductase (c10:0) (EC 1.3.1.9, 2.3.1.86), encoded by ssob:DK181_09310.
- (R)-3-Hydroxydecanoyl-[acyl-carrier protein] <=> H2O + H+ + (2E)-Decenoyl-[acp] in the cytosol. Fatty-Acid Synthase (EC 2.3.1.85, 2.3.1.86, 4.2.1.58), encoded by ssob:DK181_09285.
- (2E)-Decenoyl-[acp] <=> cis-3-Decenoyl-[acyl-carrier protein] in the cytosol. decenoyl-[acyl-carrier-protein] delta2-trans-delta3-cis-isomerase (EC 5.3.3.14), encoded by ssob:DK181_09330.
- NAD + Hexanoyl-ACP <=> (2E)-Hexenoyl-[acp] + NADH + H+ in the cytosol. Trans Hex-2-Enoyl-[Acp]-Reductase (EC 1.3.1.9, 2.3.1.86), encoded by ssob:DK181_09310.
- D-3-Hydroxyhexanoyl-[acp] <=> H2O + (2E)-Hexenoyl-[acp] in the cytosol. Fatty-Acid Synthase (EC 2.3.1.85, 2.3.1.86, 4.2.1.58), encoded by ssob:DK181_09285.